BF (cumbof/muODE): phosphatidylethanolamine biosynthesis I
Organism: an organism or community that the file does not name
17 reactions and 1 gene.

1. Phsophatidyl-L-serine carboxy-lyase, EC 4.1.1.65
   H+ + ps_BS → CO2 + Phosphatidylethanolamine  (cytosol)
   Genes: CR626927_1_607

2. Phosphatidylserine decarboxylase (n-C12:0), EC 4.1.1.65
   2 H+ + phosphatidylserine didodecanoyl → CO2 + phosphatidylethanolamine didodecanoyl  (cytosol)
   Genes: CR626927_1_607

3. Phosphatidylserine decarboxylase (n-C14:0), EC 4.1.1.65
   2 H+ + phosphatidylserine ditetradecanoyl → CO2 + phosphatidylethanolamine ditetradecanoyl  (cytosol)
   Genes: CR626927_1_607

4. Phosphatidylserine decarboxylase (n-C14:1), EC 4.1.1.65
   2 H+ + phosphatidylserine ditetradec-7-enoyl → CO2 + phosphatidylethanolamine ditetradec-7-enoyl  (cytosol)
   Genes: CR626927_1_607

5. Phosphatidylserine decarboxylase (n-C16:0), EC 4.1.1.65
   2 H+ + phosphatidylserine dihexadecanoyl → CO2 + phosphatidylethanolamine dihexadecanoyl  (cytosol)
   Genes: CR626927_1_607

6. Phosphatidylserine decarboxylase (n-C16:1), EC 4.1.1.65
   2 H+ + phosphatidylserine dihexadec-9-enoyl → CO2 + phosphatidylethanolamine dihexadec-9enoyl  (cytosol)
   Genes: CR626927_1_607

7. Phosphatidylserine decarboxylase (n-C18:0), EC 4.1.1.65
   2 H+ + phosphatidylserine dioctadecanoyl → CO2 + phosphatidylethanolamine dioctadecanoyl  (cytosol)
   Genes: CR626927_1_607

8. Phosphatidylserine decarboxylase (n-C18:1), EC 4.1.1.65
   2 H+ + phosphatidylserine dioctadec-11-enoyl → CO2 + phosphatidylethanolamine dioctadec-11-enoyl  (cytosol)
   Genes: CR626927_1_607

9. Phosphatidylserine decarboxylase (Ecoli), EC 4.1.1.65
   H+ + phosphatidylserine (Ecoli) → CO2 + Phosphatidylethanolamine (Ecoli)  (cytosol)
   Genes: CR626927_1_607

10. isoheptadecanoyl-phosphatidylserine decarboxylase, EC 4.1.1.65
   2 H+ + Diisoheptadecanoylphosphatidylserine ⇌ CO2 + Diisoheptadecanoylphosphatidylethanolamine  (cytosol)
   Genes: CR626927_1_607

11. anteisoheptadecanoyl-phosphatidylserine decarboxylase, EC 4.1.1.65
   2 H+ + Dianteisoheptadecanoylphosphatidylserine ⇌ CO2 + Dianteisoheptadecanoylphosphatidylethanolamine  (cytosol)
   Genes: CR626927_1_607

12. isotetradecanoyl-phosphatidylserine decarboxylase, EC 4.1.1.65
   2 H+ + Diisotetradecanoylphosphatidylserine ⇌ CO2 + Diisotetradecanoylphosphatidylethanolamine  (cytosol)
   Genes: CR626927_1_607

13. isopentadecanoyl-phosphatidylserine decarboxylase, EC 4.1.1.65
   2 H+ + Diisopentadecanoylphosphatidylserine ⇌ CO2 + Diisopentadecanoylphosphatidylethanolamine  (cytosol)
   Genes: CR626927_1_607

14. anteisopentadecanoyl-phosphatidylserine decarboxylase, EC 4.1.1.65
   2 H+ + Dianteisopentadecanoylphosphatidylserine ⇌ CO2 + Dianteisopentadecanoylphosphatidylethanolamine  (cytosol)
   Genes: CR626927_1_607

15. isohexadecanoyl-phosphatidylserine decarboxylase, EC 4.1.1.65
   2 H+ + Diisohexadecanoylphosphatidylserine ⇌ CO2 + Diisohexadecanoylphosphatidylethanolamine  (cytosol)
   Genes: CR626927_1_607

16. archaetidylserine decarboxylase, EC 4.1.1.65
   H+ + 2,3-O-phytanyl-sn-glycero-1-phosphoserine → CO2 + 2,3-O-phytanyl-sn-glycero-1-phosphoethanolamine  (cytosol)
   Genes: CR626927_1_607

17. hydroxyarchaetidylserine decarboxylase, EC 4.1.1.65
   H+ + 2-O-(3’-hydroxy)phytanyl-3-O-phytanyl-sn-glycero-l-phosphoserine → CO2 + 2-O-(3’-hydroxy)phytanyl-3-O-phytanyl-sn-glycero-l-phosphoethanolamine  (cytosol)
   Genes: CR626927_1_607